# GPI mannosyltransferase 2 (gene PIGV, UniProt Q9NUD9, HMDBP07333, locus 1p36.11); also called GPI mannosyltransferase II, GPI-MT-II, PIG-V, Phosphatidylinositol-glycan biosynthesis class V protein (part 1 of 2)

Organism: Homo sapiens
Type: enzyme
EC: 2.4.1.-
Location: Endoplasmic reticulum membrane; Multi-pass membrane protein
General function: Involved in transferase activity, transferring hexosyl groups
Specific function: Alpha-1,6-mannosyltransferase involved in glycosylphosphatidylinositol-anchor biosynthesis. Transfers the second mannose to the glycosylphosphatidylinositol during GPI precursor assembly

## Associated metabolites
Phosphatidylinositol-3,4,5-trisphosphate; PI(16:0/16:0); PI(16:0/16:1(9Z)); PI(16:0/16:2(9Z,12Z)); PI(16:0/18:0); PI(16:0/18:1(11Z)); PI(16:0/18:1(9Z)); PI(16:0/18:2(9Z,12Z)); PI(16:0/20:0); PI(16:0/20:2(11Z,14Z)); PI(16:0/20:3(5Z,8Z,11Z)); PI(16:0/20:3(8Z,11Z,14Z)); PI(16:0/20:4(5Z,8Z,11Z,14Z)); PI(16:0/20:4(8Z,11Z,14Z,17Z)); PI(16:0/22:2(13Z,16Z)); PI(16:0/22:3(10Z,13Z,16Z)); PI(16:0/22:4(10Z,13Z,16Z,19Z)); PI(16:0/22:4(7Z,10Z,13Z,16Z)); PI(16:0/22:5(4Z,7Z,10Z,13Z,16Z)); PI(16:0/22:5(7Z,10Z,13Z,16Z,19Z)); PI(16:1(9Z)/16:0); PI(16:1(9Z)/16:1(9Z)); PI(16:1(9Z)/18:0); PI(16:1(9Z)/18:1(11Z)); PI(16:1(9Z)/18:1(9Z)); PI(16:2(9Z,12Z)/16:0); PI(16:2(9Z,12Z)/18:0); PI(16:2(9Z,12Z)/22:3(10Z,13Z,16Z)); PI(18:0/16:0); PI(18:0/16:1(9Z)); PI(18:0/16:2(9Z,12Z)); PI(18:0/18:0); PI(18:0/18:2(9Z,12Z)); PI(18:0/18:3(6Z,9Z,12Z)); PI(18:0/18:3(9Z,12Z,15Z)); PI(18:0/20:2(11Z,14Z)); PI(18:0/20:3(5Z,8Z,11Z)); PI(18:0/20:3(8Z,11Z,14Z)); PI(18:0/20:4(5Z,8Z,11Z,14Z)); PI(18:0/20:4(8Z,11Z,14Z,17Z)); PI(18:0/22:4(10Z,13Z,16Z,19Z)); PI(18:0/22:4(7Z,10Z,13Z,16Z)); PI(18:0/22:5(4Z,7Z,10Z,13Z,16Z)); PI(18:0/22:5(7Z,10Z,13Z,16Z,19Z)); PI(18:0/22:6(4Z,7Z,10Z,13Z,16Z,19Z)); PI(18:1(11Z)/16:0); PI(18:1(11Z)/16:1(9Z)); PI(18:1(11Z)/18:1(11Z)); PI(18:1(11Z)/18:1(9Z)); PI(18:1(11Z)/18:2(9Z,12Z)); PI(18:1(11Z)/18:3(6Z,9Z,12Z)); PI(18:1(11Z)/18:3(9Z,12Z,15Z)); PI(18:1(11Z)/20:1(11Z)); PI(18:1(11Z)/20:3(5Z,8Z,11Z)); PI(18:1(11Z)/20:3(8Z,11Z,14Z)); PI(18:1(11Z)/20:4(5Z,8Z,11Z,14Z)); PI(18:1(11Z)/20:4(8Z,11Z,14Z,17Z)); PI(18:1(9Z)/16:0); PI(18:1(9Z)/16:1(9Z)); PI(18:1(9Z)/18:1(11Z)); PI(18:1(9Z)/18:1(9Z)); PI(18:1(9Z)/18:2(9Z,12Z)); PI(18:1(9Z)/18:3(6Z,9Z,12Z)); PI(18:1(9Z)/18:3(9Z,12Z,15Z)); PI(18:1(9Z)/20:1(11Z)); PI(18:1(9Z)/20:3(5Z,8Z,11Z)); PI(18:1(9Z)/20:3(8Z,11Z,14Z)); PI(18:1(9Z)/20:4(5Z,8Z,11Z,14Z)); PI(18:1(9Z)/20:4(8Z,11Z,14Z,17Z)); PI(18:2(9Z,12Z)/16:0); PI(18:2(9Z,12Z)/18:0); PI(18:2(9Z,12Z)/18:1(11Z)); PI(18:2(9Z,12Z)/18:1(9Z)); PI(18:2(9Z,12Z)/18:2(9Z,12Z)); PI(18:2(9Z,12Z)/20:0); PI(18:2(9Z,12Z)/20:1(11Z)); PI(18:2(9Z,12Z)/20:2(11Z,14Z)); PI(18:2(9Z,12Z)/20:3(5Z,8Z,11Z)); PI(18:2(9Z,12Z)/20:3(8Z,11Z,14Z)); PI(18:2(9Z,12Z)/22:2(13Z,16Z)); PI(18:2(9Z,12Z)/22:3(10Z,13Z,16Z)); PI(18:3(6Z,9Z,12Z)/18:0); PI(18:3(6Z,9Z,12Z)/18:1(11Z)); PI(18:3(6Z,9Z,12Z)/18:1(9Z)); PI(18:3(6Z,9Z,12Z)/22:3(10Z,13Z,16Z)); PI(18:3(9Z,12Z,15Z)/18:0); PI(18:3(9Z,12Z,15Z)/18:1(11Z)); PI(18:3(9Z,12Z,15Z)/18:1(9Z)); PI(18:3(9Z,12Z,15Z)/22:3(10Z,13Z,16Z)); PI(20:0/16:0); PI(20:0/18:2(9Z,12Z)); PI(20:0/20:3(8Z,11Z,14Z)); PI(20:0/20:4(5Z,8Z,11Z,14Z)); PI(20:1(11Z)/18:1(11Z)); PI(20:1(11Z)/18:1(9Z)); PI(20:1(11Z)/18:2(9Z,12Z)); PI(20:1(11Z)/20:4(5Z,8Z,11Z,14Z)); PI(20:1(11Z)/20:4(8Z,11Z,14Z,17Z)); PI(20:2(11Z,14Z)/16:0); PI(20:2(11Z,14Z)/18:0); PI(20:2(11Z,14Z)/18:2(9Z,12Z)); PI(20:2(11Z,14Z)/20:2(11Z,14Z)); PI(20:3(5Z,8Z,11Z)/16:0); PI(20:3(5Z,8Z,11Z)/18:0); PI(20:3(5Z,8Z,11Z)/18:1(11Z)); PI(20:3(5Z,8Z,11Z)/18:1(9Z)); PI(20:3(5Z,8Z,11Z)/18:2(9Z,12Z)); PI(20:3(5Z,8Z,11Z)/20:3(5Z,8Z,11Z)); PI(20:3(5Z,8Z,11Z)/20:3(8Z,11Z,14Z)); PI(20:3(8Z,11Z,14Z)/16:0); PI(20:3(8Z,11Z,14Z)/18:0); PI(20:3(8Z,11Z,14Z)/18:1(11Z)); PI(20:3(8Z,11Z,14Z)/18:1(9Z)); PI(20:3(8Z,11Z,14Z)/18:2(9Z,12Z)); PI(20:3(8Z,11Z,14Z)/20:3(5Z,8Z,11Z)); PI(20:3(8Z,11Z,14Z)/20:3(8Z,11Z,14Z)); PI(20:4(5Z,8Z,11Z,14Z)/16:0); PI(20:4(5Z,8Z,11Z,14Z)/18:0); PI(20:4(5Z,8Z,11Z,14Z)/18:1(11Z)); PI(20:4(5Z,8Z,11Z,14Z)/18:1(9Z)); PI(20:4(5Z,8Z,11Z,14Z)/20:0); PI(20:4(5Z,8Z,11Z,14Z)/20:1(11Z)); PI(20:4(8Z,11Z,14Z,17Z)/16:0); PI(20:4(8Z,11Z,14Z,17Z)/18:0); PI(20:4(8Z,11Z,14Z,17Z)/18:1(11Z)); PI(20:4(8Z,11Z,14Z,17Z)/18:1(9Z)); PI(20:4(8Z,11Z,14Z,17Z)/20:0); PI(20:4(8Z,11Z,14Z,17Z)/20:1(11Z)); PI(22:2(13Z,16Z)/16:0); PI(22:2(13Z,16Z)/18:2(9Z,12Z)); PI(22:3(10Z,13Z,16Z)/16:0); PI(22:3(10Z,13Z,16Z)/16:2(9Z,12Z)); PI(22:3(10Z,13Z,16Z)/18:2(9Z,12Z)); PI(22:3(10Z,13Z,16Z)/18:3(6Z,9Z,12Z)); PI(22:3(10Z,13Z,16Z)/18:3(9Z,12Z,15Z)); PI(22:4(10Z,13Z,16Z,19Z)/16:0); PI(22:4(10Z,13Z,16Z,19Z)/18:0); PI(22:4(7Z,10Z,13Z,16Z)/16:0); PI(22:4(7Z,10Z,13Z,16Z)/18:0); PI(22:5(4Z,7Z,10Z,13Z,16Z)/16:0); PI(22:5(4Z,7Z,10Z,13Z,16Z)/18:0); PI(22:5(7Z,10Z,13Z,16Z,19Z)/16:0); PI(22:5(7Z,10Z,13Z,16Z,19Z)/18:0); PI(22:6(4Z,7Z,10Z,13Z,16Z,19Z)/18:0); PIP(16:0/22:4(10Z,13Z,16Z,19Z)); PIP(16:0/18:0); PIP(16:0/18:1(11Z)); PIP[3'](16:0/18:1(9Z)); PIP(16:0/18:2(9Z,12Z)); PIP(16:0/20:1(11Z)); PIP(16:0/20:2(11Z,14Z)); PIP(16:0/20:3(5Z,8Z,11Z)); PIP(16:0/20:3(8Z,11Z,14Z)); PIP(16:0/20:4(5Z,8Z,11Z,14Z)); PIP(16:0/20:4(8Z,11Z,14Z,17Z)); PIP(16:0/22:2(13Z,16Z)); PIP(16:0/22:4(7Z,10Z,13Z,16Z)); PIP(16:0/22:5(4Z,7Z,10Z,13Z,16Z)); PIP(16:0/22:5(7Z,10Z,13Z,16Z,19Z)); PIP(16:1(9Z)/16:1(9Z)); PIP(16:1(9Z)/18:0); PIP(16:1(9Z)/18:1(11Z)); PIP(16:1(9Z)/18:1(9Z)); PIP(16:2(9Z,12Z)/16:0); PIP(16:2(9Z,12Z)/18:0); PIP(16:2(9Z,12Z)/22:3(10Z,13Z,16Z)); PIP(18:0/16:0); PIP(18:0/16:1(9Z)); PIP(18:0/16:2(9Z,12Z)); PIP(18:0/18:1(11Z)); PIP(18:0/18:1(9Z)); PIP(18:0/18:2(9Z,12Z)); PIP(18:0/18:3(6Z,9Z,12Z)); PIP(18:0/18:3(9Z,12Z,15Z)); PIP(18:0/20:3(5Z,8Z,11Z)); PIP(18:0/20:3(8Z,11Z,14Z)); PIP(18:0/20:4(5Z,8Z,11Z,14Z)); PIP(18:0/20:4(8Z,11Z,14Z,17Z)); PIP(18:1(11Z)/16:0); PIP(18:1(11Z)/16:1(9Z)); PIP(18:1(11Z)/18:0); PIP(18:1(11Z)/18:1(11Z)); PIP(18:1(11Z)/18:1(9Z)); PIP(18:1(11Z)/18:2(9Z,12Z)); PIP(18:1(11Z)/18:3(6Z,9Z,12Z)); PIP(18:1(11Z)/20:3(5Z,8Z,11Z)); PIP(18:1(11Z)/20:3(8Z,11Z,14Z)); PIP(18:1(11Z)/20:4(5Z,8Z,11Z,14Z)); PIP(18:1(11Z)/20:4(8Z,11Z,14Z,17Z)); PIP(18:1(15Z)/20:1(11Z)); PIP(18:1(9Z)/16:0); PIP(18:1(9Z)/16:1(9Z)); PIP(18:1(9Z)/18:0); PIP(18:1(9Z)/18:1(11Z)); PIP(18:1(9Z)/18:1(9Z)); PIP(18:1(9Z)/18:2(9Z,12Z)); PIP(18:1(9Z)/20:1(11Z)); PIP(18:1(9Z)/20:3(5Z,8Z,11Z)); PIP(18:1(9Z)/20:3(8Z,11Z,14Z)); PIP(18:1(9Z)/20:4(5Z,8Z,11Z,14Z)); PIP(18:1(9Z)/20:4(8Z,11Z,14Z,17Z)); PIP(18:1(9Z)/18:3(6Z,9Z,12Z)); PIP(18:2(9Z,12Z)/16:0); PIP(18:2(9Z,12Z)/18:0); PIP(18:2(9Z,12Z)/18:1(11Z)); PIP(18:2(9Z,12Z)/18:1(9Z)); PIP(18:2(9Z,12Z)/18:2(9Z,12Z)); PIP(18:2(9Z,12Z)/20:0); PIP(18:2(9Z,12Z)/20:1(11Z)); PIP(18:2(9Z,12Z)/20:2(11Z,14Z)); PIP(18:2(9Z,12Z)/20:3(5Z,8Z,11Z)); PIP(18:2(9Z,12Z)/20:3(8Z,11Z,14Z)); PIP(18:3(6Z,9Z,12Z)/18:0); PIP(18:3(6Z,9Z,12Z)/18:1(11Z)); PIP(18:3(6Z,9Z,12Z)/18:1(9Z)); PIP(18:3(9Z,12Z,15Z)/18:0); PIP(20:0/18:2(9Z,12Z)); PIP(20:1(11Z)/16:0); PIP(20:1(11Z)/18:1(11Z)); PIP(20:1(11Z)/18:1(9Z)); PIP(20:1(11Z)/18:2(9Z,12Z)); PIP(20:2(11Z,14Z)/18:0); PIP(20:2(11Z,14Z)/16:0); PIP(20:2(11Z,14Z)/18:2(9Z,12Z)); PIP(20:3(5Z,8Z,11Z)/16:0); PIP(20:3(5Z,8Z,11Z)/18:0); PIP(20:3(5Z,8Z,11Z)/18:1(11Z)); PIP(20:3(5Z,8Z,11Z)/18:1(9Z)); PIP(20:3(5Z,8Z,11Z)/18:2(9Z,12Z)); PIP(20:3(8Z,11Z,14Z)/16:0); PIP(20:3(8Z,11Z,14Z)/18:0); PIP(20:3(8Z,11Z,14Z)/18:1(11Z)); PIP(20:3(8Z,11Z,14Z)/18:1(9Z)); PIP(20:3(8Z,11Z,14Z)/18:2(9Z,12Z)); PIP(20:4(5Z,8Z,11Z,14Z)/16:0); PIP(20:4(5Z,8Z,11Z,14Z)/18:0); PIP(20:4(5Z,8Z,11Z,14Z)/18:1(11Z)); PIP(20:4(5Z,8Z,11Z,14Z)/18:1(9Z)); PIP(20:4(8Z,11Z,14Z,17Z)/16:0); PIP(20:4(8Z,11Z,14Z,17Z)/18:0); PIP(20:4(8Z,11Z,14Z,17Z)/18:1(11Z)); PIP(20:4(8Z,11Z,14Z,17Z)/18:1(9Z)); PIP(22:2(13Z,16Z)/16:0); PIP(22:3(10Z,13Z,16Z)/16:2(9Z,12Z)); PIP(22:4(10Z,13Z,16Z,19Z)/16:0); PIP(22:4(7Z,10Z,13Z,16Z)/16:0); PIP(22:5(4Z,7Z,10Z,13Z,16Z)/16:0); PIP(22:5(7Z,10Z,13Z,16Z,19Z)/16:0); PIP2(16:0/16:0); PIP2(16:0/16:1(9Z)); PIP2(16:0/16:2(9Z,12Z)); PIP2(16:0/18:0); PIP2(16:0/18:1(11Z)); PIP2(16:0/18:1(9Z)); PIP2(16:0/18:2(9Z,12Z)); PIP2(16:0/20:1(11Z)); PIP2(16:0/20:2(11Z,14Z)); PIP2(16:0/20:3(5Z,8Z,11Z)); PIP2(16:0/20:3(8Z,11Z,14Z)); PIP2(16:0/20:4(5Z,8Z,11Z,14Z)); PIP2(16:0/20:4(8Z,11Z,14Z,17Z)); PIP2(16:0/22:2(13Z,16Z)); PIP2(16:0/22:3(10Z,13Z,16Z)); PIP2(16:0/22:4(10Z,13Z,16Z,19Z)); PIP2(16:0/22:4(7Z,10Z,13Z,16Z)); PIP2(16:0/22:5(4Z,7Z,10Z,13Z,16Z)); PIP2(16:0/22:5(7Z,10Z,13Z,16Z,19Z)); PIP2(16:1(9Z)/16:0); PIP2(16:1(9Z)/16:1(9Z)); PIP2(16:1(9Z)/18:0); PIP2(16:1(9Z)/18:1(11Z)); PIP2(16:1(9Z)/18:1(9Z)); PIP2(16:2(9Z,12Z)/16:0); PIP2(16:2(9Z,12Z)/18:0); PIP2(16:2(9Z,12Z)/22:3(10Z,13Z,16Z)); PIP2(18:0/16:0); PIP2(18:0/16:1(9Z)); PIP2(18:0/16:2(9Z,12Z)); PIP2(18:0/18:1(11Z)); PIP2(18:0/18:1(9Z)); PIP2(18:0/18:2(9Z,12Z)); PIP2(18:0/18:3(6Z,9Z,12Z)); PIP2(18:0/18:3(9Z,12Z,15Z)); PIP2(18:0/20:2(11Z,14Z)); PIP2(18:0/20:3(5Z,8Z,11Z)); PIP2(18:0/20:3(8Z,11Z,14Z)); PIP2(18:0/20:4(5Z,8Z,11Z,14Z)); PIP2(18:0/20:4(8Z,11Z,14Z,17Z)); PIP2(18:1(11Z)/16:0); PIP2(18:1(11Z)/16:1(9Z)); PIP2(18:1(11Z)/18:0); PIP2(18:1(11Z)/18:1(11Z)); PIP2(18:1(11Z)/18:1(9Z)); PIP2(18:1(11Z)/18:2(9Z,12Z)); PIP2(18:1(11Z)/18:3(6Z,9Z,12Z)); PIP2(18:1(11Z)/18:3(9Z,12Z,15Z)); PIP2(18:1(11Z)/20:1(11Z)); PIP2(18:1(11Z)/20:3(5Z,8Z,11Z)); PIP2(18:1(11Z)/20:3(8Z,11Z,14Z)); PIP2(18:1(11Z)/20:4(5Z,8Z,11Z,14Z)); PIP2(18:1(11Z)/20:4(8Z,11Z,14Z,17Z)); PIP2(18:1(9Z)/16:0); PIP2(18:1(9Z)/16:1(9Z)); PIP2(18:1(9Z)/18:0); PIP2(18:1(9Z)/18:1(11Z)); PIP2(18:1(9Z)/18:1(9Z)); PIP2(18:1(9Z)/18:2(9Z,12Z)); PIP2(18:1(9Z)/18:3(6Z,9Z,12Z)); PIP2(18:1(9Z)/18:3(9Z,12Z,15Z)); PIP2(18:1(9Z)/20:1(11Z)); PIP2(18:1(9Z)/20:3(5Z,8Z,11Z)); PIP2(18:1(9Z)/20:3(8Z,11Z,14Z)); PIP2(18:1(9Z)/20:4(5Z,8Z,11Z,14Z)); PIP2(18:1(9Z)/20:4(8Z,11Z,14Z,17Z)); PIP2(18:2(9Z,12Z)/16:0); PIP2(18:2(9Z,12Z)/18:0); PIP2(18:2(9Z,12Z)/18:1(11Z)); PIP2(18:2(9Z,12Z)/18:1(9Z)); PIP2(18:2(9Z,12Z)/18:2(9Z,12Z)); PIP2(18:2(9Z,12Z)/20:0); PIP2(18:2(9Z,12Z)/20:1(11Z)); PIP2(18:2(9Z,12Z)/20:2(11Z,14Z)); PIP2(18:2(9Z,12Z)/20:3(5Z,8Z,11Z)); PIP2(18:2(9Z,12Z)/20:3(8Z,11Z,14Z)); PIP2(18:3(6Z,9Z,12Z)/18:0); PIP2(18:3(6Z,9Z,12Z)/18:1(11Z)); PIP2(18:3(6Z,9Z,12Z)/18:1(9Z)); PIP2(18:3(9Z,12Z,15Z)/18:0); PIP2(18:3(9Z,12Z,15Z)/18:1(11Z)); PIP2(18:3(9Z,12Z,15Z)/18:1(9Z)); PIP2(20:0/18:2(9Z,12Z)); PIP2(20:1(11Z)/16:0); PIP2(20:1(11Z)/18:1(11Z)); PIP2(20:1(11Z)/18:1(9Z)); PIP2(20:1(11Z)/18:2(9Z,12Z)); PIP2(20:2(11Z,14Z)/16:0); PIP2(20:2(11Z,14Z)/18:0); PIP2(20:2(11Z,14Z)/18:2(9Z,12Z)); PIP2(20:3(5Z,8Z,11Z)/16:0); PIP2(20:3(5Z,8Z,11Z)/18:0); PIP2(20:3(5Z,8Z,11Z)/18:1(11Z)); PIP2(20:3(5Z,8Z,11Z)/18:1(9Z)); PIP2(20:3(5Z,8Z,11Z)/18:2(9Z,12Z)); PIP2(20:3(8Z,11Z,14Z)/16:0); PIP2(20:3(8Z,11Z,14Z)/18:0); PIP2(20:3(8Z,11Z,14Z)/18:1(11Z)); PIP2(20:3(8Z,11Z,14Z)/18:1(9Z)); PIP2(20:3(8Z,11Z,14Z)/18:2(9Z,12Z)); PIP2(20:4(5Z,8Z,11Z,14Z)/16:0); PIP2(20:4(5Z,8Z,11Z,14Z)/18:0); PIP2(20:4(5Z,8Z,11Z,14Z)/18:1(11Z)); PIP2(20:4(5Z,8Z,11Z,14Z)/18:1(9Z)); PIP2(20:4(8Z,11Z,14Z,17Z)/16:0); PIP2(20:4(8Z,11Z,14Z,17Z)/18:0); PIP2(20:4(8Z,11Z,14Z,17Z)/18:1(11Z)); PIP2(20:4(8Z,11Z,14Z,17Z)/18:1(9Z)); PIP2(22:2(13Z,16Z)/16:0); PIP2(22:3(10Z,13Z,16Z)/16:0); PIP2(22:3(10Z,13Z,16Z)/16:2(9Z,12Z)); PIP2(22:4(10Z,13Z,16Z,19Z)/16:0); PIP2(22:4(7Z,10Z,13Z,16Z)/16:0); PIP2(22:5(4Z,7Z,10Z,13Z,16Z)/16:0); PIP2(22:5(7Z,10Z,13Z,16Z,19Z)/16:0); PIP3(16:0/16:0); PIP3(16:0/16:1(9Z)); PIP3(16:0/18:1(11Z)); PIP3(16:0/18:1(9Z)); PIP3(18:0/16:1(9Z)); PIP3(18:0/18:1(11Z)); PIP3(18:0/18:1(9Z)); PIP3(18:1(11Z)/18:1(11Z)); PIP3(18:1(11Z)/18:1(9Z)); PIP3(18:1(11Z)/20:3(5Z,8Z,11Z)); PIP3(18:1(11Z)/20:3(8Z,11Z,14Z)); PIP3(18:1(9Z)/18:1(11Z)); PIP3(18:1(9Z)/18:1(9Z)); PIP3(18:1(9Z)/20:3(5Z,8Z,11Z)); PIP3(18:1(9Z)/20:3(8Z,11Z,14Z)); PIP3(18:2(9Z,12Z)/20:1(11Z)); Cer(d18:1/12:0); Cer(d18:1/18:1(9Z)); Cer(d18:1/16:0); Cer(d18:1/18:0); Cer(d18:1/20:0); Cer(d18:1/22:0); Cer(d18:1/24:1(15Z)); Cer(d18:1/26:0); Cer(d18:1/24:0); Cer(d18:1/25:0); Cer(t18:0/16:0); Cer(d18:1/23:0); Cer(d18:0/12:0); Cer(d18:0/14:0); Cer(d18:0/16:0); Cer(d18:0/18:0); Cer(d18:0/18:1(11Z)); Cer(d18:0/18:1(9Z)); Cer(d18:0/20:0); Cer(d18:0/22:0); Cer(d18:0/22:1(13Z)); Cer(d18:0/23:0); Cer(d18:0/24:0); Cer(d18:0/24:1(15Z)); Cer(d18:0/25:0); Cer(d18:0/26:0); Cer(d18:0/26:1(17Z)); Cer(d18:1/14:0); Cer(d18:1/18:1(11Z)); Cer(d18:1/22:1(13Z)); Sphingosine; Sphingosine 1-phosphate; Glucosylsphingosine; Galactosylsphingosine; Phytosphingosine; Phytosphingosine-1-P; Sphinganine; Sphinganine 1-phosphate; 3-Dehydrosphinganine; 3-O-Sulfogalactosylceramide (d18:1/24:0); Galabiosylceramide (d18:1/9Z-18:1); Galabiosylceramide (d18:1/16:0); Galabiosylceramide (d18:1/18:0); Galabiosylceramide (d18:1/20:0); Galabiosylceramide (d18:1/22:0); Galabiosylceramide (d18:1/24:1(15Z)); Galabiosylceramide (d18:1/26:1(17Z)); Galabiosylceramide (d18:1/26:0); Galabiosylceramide (d18:1/24:0); Galabiosylceramide (d18:1/25:0); LacCer(d18:1/12:0); LacCer(d18:1/24:1(15Z)); LacCer(d18:1/26:1(17Z)); LacCer(d18:1/26:0); LacCer(d18:1/25:0); Trihexosylceramide (d18:1/12:0); Trihexosylceramide (d18:1/9Z-18:1); Trihexosylceramide (d18:1/16:0); Trihexosylceramide (d18:1/18:0); Trihexosylceramide (d18:1/20:0); Trihexosylceramide (d18:1/22:0); Trihexosylceramide (d18:1/24:1(15Z)); Trihexosylceramide (d18:1/26:1(17Z)); Trihexosylceramide (d18:1/24:0); Trihexosylceramide (d18:1/25:0); Tetrahexosylceramide (d18:1/12:0); Tetrahexosylceramide (d18:1/9Z-18:1); Tetrahexosylceramide (d18:1/16:0); Tetrahexosylceramide (d18:1/18:0); Tetrahexosylceramide (d18:1/20:0); Tetrahexosylceramide (d18:1/22:0); Tetrahexosylceramide (d18:1/24:1(15Z)); Tetrahexosylceramide (d18:1/26:1(17Z)); Tetrahexosylceramide (d18:1/26:0); Tetrahexosylceramide (d18:1/24:0); Tetrahexosylceramide (d18:1/25:0); GlcCer(d18:1/12:0); GlcCer(d18:1/9Z-18:1); GlcCer(d18:1/16:0); GlcCer(d18:1/18:0); GlcCer(d18:1/20:0); GlcCer(d18:1/22:0); GlcCer(d18:1/24:1(15Z)); GlcCer(d18:1/26:1(17Z)); GlcCer(d18:1/26:0); GlcCer(d18:1/24:0); GlcCer(d18:1/25:0); LacCer(d18:1/16:0); Dihydroceramide; Galactosylceramide (d18:1/16:0); Galactosylceramide (d18:1/18:0); Galactosylceramide (d18:1/20:0); Galactosylceramide (d18:1/22:0); Galactosylceramide (d18:1/24:1(15Z)); Galactosylceramide (d18:1/26:1(17Z)); Galactosylceramide (d18:1/18:1(9Z)); LacCer(d18:1/18:0); Lactosyceramide (d18:1/18:1(9Z)); LacCer(d18:1/22:0); LacCer(d18:1/24:0); Inositol-P-ceramide